Fatty acid synthesis in Streptococcus agalactiae GB00893
Subsystem of AGORA2 Streptococcus agalactiae GB00893, a genome-scale metabolic model of Streptococcus agalactiae GB00893, version 2.01. It holds 120 reactions and 9 genes.

reaction | equation | compartment | EC | gene rule | PMID
3OAS10M11: 10-methyl-undecanoyl-ACPmalonyl-[acyl-carrier-protein] C-acyltransferase (decarboxylating) | 10-methyl-undecanoyl-ACP + H+ + Malonyl-[acyl-carrier protein] -> 12-methyl-3-oxo-tridecanoyl-ACP + acyl carrier protein + CO2 | cytosol | 2.3.1.41 | SAG0348_RS119775 and (SAG0348_RS119800 or SAG0348_RS119305) | -
3OAR12M13: 12-methyl-3-oxo-tridecanoyl-ACPNADP+ oxidoreductase | 12-methyl-3-oxo-tridecanoyl-ACP + H+ + NADPH <-> 12-methyl-3-hydroxy-tridecanoyl-ACP + NADP+ | cytosol | 1.1.1.100 | SAG0348_RS119795 or SAG0348_RS119270 | -
3OAS12M13: 12-methyl-tridecanoyl-ACPmalonyl-[acyl-carrier-protein] C-acyltransferase (decarboxylating) | 12-methyl-tridecanoyl-ACP + H+ + Malonyl-[acyl-carrier protein] -> 14-methyl-3-oxo-pentadecanoyl-ACP + acyl carrier protein + CO2 | cytosol | 2.3.1.41 | (SAG0348_RS119800 or SAG0348_RS119305) and SAG0348_RS119775 | -
3OAR14M15: 14-methyl-3-oxo-pentadecanoyl-ACPNADP+ oxidoreductase | 14-methyl-3-oxo-pentadecanoyl-ACP + H+ + NADPH <-> 14-methyl-3-hydroxy-pentadecanoyl-ACP + NADP+ | cytosol | 1.1.1.100 | SAG0348_RS119270 or SAG0348_RS119795 | -
3OAS2M3: 2-methylpropionyl-ACPmalonyl-[acyl-carrier-protein] C-acyltransferase (decarboxylating) | 2-methylpropionyl-ACP,isobutyryl-ACP + H+ + Malonyl-[acyl-carrier protein] -> 4-methyl-3-oxo-pentanoyl-ACP + acyl carrier protein + CO2 | cytosol | 2.3.1.41 | SAG0348_RS119775 and (SAG0348_RS119800 or SAG0348_RS119305) | -
3OAR4M5: 4-methyl-3-oxo-pentanoyl-ACPNADP+ oxidoreductase | 4-methyl-3-oxo-pentanoyl-ACP + H+ + NADPH <-> 4-methyl-3-hydroxy-pentanoyl-ACP + NADP+ | cytosol | 1.1.1.100 | SAG0348_RS119270 or SAG0348_RS119795 | -
3OAS3M4: 3-methylbutanoyl-ACPmalonyl-[acyl-carrier-protein] C-acyltransferase (decarboxylating) | 3-methylbutanoyl-ACP,isovaleryl-ACP + H+ + Malonyl-[acyl-carrier protein] -> 5-methyl-3-oxo-hexanoyl-ACP + acyl carrier protein + CO2 | cytosol | 2.3.1.41 | (SAG0348_RS119305 or SAG0348_RS119800) and SAG0348_RS119775 | -
3OAR5M6: 5-methyl-3-oxo-hexanoyl-ACPNADP+ oxidoreductase | 5-methyl-3-oxo-hexanoyl-ACP + H+ + NADPH <-> 5-methyl-3-hydroxy-hexanoyl-ACP + NADP+ | cytosol | 1.1.1.100 | SAG0348_RS119270 or SAG0348_RS119795 | -
3HAD5M6: 5-methyl-3-hydroxy-hexanoyl-ACP hydro-lyase | 5-methyl-3-hydroxy-hexanoyl-ACP -> 5-methyl-trans-hex-2-enoyl-ACP + H2O | cytosol | 4.2.1.59 | - | -
EAR5M6: 5mthex2eACP[c][e]:nad[c]P+ oxidoreductase (A-specific) | 5-methyl-trans-hex-2-enoyl-ACP + H+ + NADPH -> 5-methyl-hexanoyl-ACP + NADP+ | cytosol | 1.3.1.10 | - | -
3OAS5M6: 5-methyl-hexanoyl-ACPmalonyl-[acyl-carrier-protein] C-acyltransferase (decarboxylating) | 5-methyl-hexanoyl-ACP + H+ + Malonyl-[acyl-carrier protein] -> 7-methyl-3-oxo-octanoyl-ACP + acyl carrier protein + CO2 | cytosol | 2.3.1.41 | SAG0348_RS119775 and (SAG0348_RS119305 or SAG0348_RS119800) | -
3OAR7M8: 7-methyl-3-oxo-octanoyl-ACPNADP+ oxidoreductase | 7-methyl-3-oxo-octanoyl-ACP + H+ + NADPH <-> 7-methyl-3-hydroxy-octanoyl-ACP + NADP+ | cytosol | 1.1.1.100 | SAG0348_RS119270 or SAG0348_RS119795 | -
3HAD7M8: 7-methyl-3-hydroxy-octanoyl-ACP hydro-lyase | 7-methyl-3-hydroxy-octanoyl-ACP -> 7-methyl-trans-oct-2-enoyl-ACP + H2O | cytosol | 4.2.1.59 | - | -
EAR7M8: 7mtoct2eACP[c][e]:nad[c]P+ oxidoreductase (A-specific) | 7-methyl-trans-oct-2-enoyl-ACP + H+ + NADPH -> 7-methyl-octanoyl-ACP + NADP+ | cytosol | 1.3.1.10 | - | -
3OAS7M8: 7-methyl-octanoyl-ACPmalonyl-[acyl-carrier-protein] C-acyltransferase (decarboxylating) | 7-methyl-octanoyl-ACP + H+ + Malonyl-[acyl-carrier protein] -> 9-methyl-3-oxo-decanoyl-ACP + acyl carrier protein + CO2 | cytosol | 2.3.1.41 | (SAG0348_RS119800 or SAG0348_RS119305) and SAG0348_RS119775 | -
3OAR9M10: 9-methyl-3-oxo-decanoyl-ACPNADP+ oxidoreductase | 9-methyl-3-oxo-decanoyl-ACP + H+ + NADPH <-> 9-methyl-3-hydroxy-decanoyl-ACP + NADP+ | cytosol | 1.1.1.100 | SAG0348_RS119270 or SAG0348_RS119795 | -
3HAD9M10: 9-methyl-3-hydroxy-decanoyl-ACP hydro-lyase | 9-methyl-3-hydroxy-decanoyl-ACP -> 9-methyl-trans-dec-2-enoyl-ACP + H2O | cytosol | 4.2.1.59 | - | -
EAR9M10x: 9-methyl-trans-dec-2-enoyl-ACPNAD+ oxidoreductase (A-specific) | 9-methyl-trans-dec-2-enoyl-ACP + H+ + NADH -> 9-methyl-decanoyl-ACP + NAD+ | cytosol | 1.3.1.9 | - | -
3OAS9M10: 9-methyl-decanoyl-ACPmalonyl-[acyl-carrier-protein] C-acyltransferase (decarboxylating) | 9-methyl-decanoyl-ACP + H+ + Malonyl-[acyl-carrier protein] -> 11-methyl-3-oxo-dodecanoyl-ACP + acyl carrier protein + CO2 | cytosol | 2.3.1.41 | (SAG0348_RS119800 or SAG0348_RS119305) and SAG0348_RS119775 | -
3OAR11M12: 11-methyl-3-oxo-dodecanoyl-ACPNADP+ oxidoreductase | 11-methyl-3-oxo-dodecanoyl-ACP + H+ + NADPH <-> 11-methyl-3-hydroxy-dodecanoyl-ACP + NADP+ | cytosol | 1.1.1.100 | SAG0348_RS119795 or SAG0348_RS119270 | -
3HAD11M12: 11-methyl-3-hydroxy-dodecanoyl-ACP hydro-lyase | 11-methyl-3-hydroxy-dodecanoyl-ACP -> 11-methyl-trans-dodec-2-enoyl-ACP + H2O | cytosol | 4.2.1.59 | - | -
EAR11M12x: 11-methyl-trans-dodec-2-enoyl-ACPNAD+ oxidoreductase (A-specific) | 11-methyl-trans-dodec-2-enoyl-ACP + H+ + NADH -> 11-methyl-dodecanoyl-ACP + NAD+ | cytosol | 1.3.1.9 | - | -
3OAS11M12: 11-methyl-dodecanoyl-ACPmalonyl-[acyl-carrier-protein] C-acyltransferase (decarboxylating) | 11-methyl-dodecanoyl-ACP + H+ + Malonyl-[acyl-carrier protein] -> 13-methyl-3-oxo-tetra-decanoyl-ACP + acyl carrier protein + CO2 | cytosol | 2.3.1.41 | (SAG0348_RS119800 or SAG0348_RS119305) and SAG0348_RS119775 | -
3OAR13M14: 13-methyl-3-oxo-tetra-decanoyl-ACPNADP+ oxidoreductase | 13-methyl-3-oxo-tetra-decanoyl-ACP + H+ + NADPH <-> 13-methyl-3-hydroxy-tetra-decanoyl-ACP + NADP+ | cytosol | 1.1.1.100 | SAG0348_RS119795 or SAG0348_RS119270 | -
3HAD13M14: 13-methyl-3-hydroxy-tetra-decanoyl-ACP hydro-lyase | 13-methyl-3-hydroxy-tetra-decanoyl-ACP -> 13-methyl-trans-tetra-dec-2-enoyl-ACP + H2O | cytosol | 4.2.1.59 | - | -
EAR13M14x: 13-methyl-trans-tetra-dec-2-enoyl-ACPNAD+ oxidoreductase (A-specific) | 13-methyl-trans-tetra-dec-2-enoyl-ACP + H+ + NADH -> 13-methyl-tetra-decanoyl-ACP + NAD+ | cytosol | 1.3.1.9 | - | -
3OAS13M14: 13-methyl-tetra-decanoyl-ACPmalonyl-[acyl-carrier-protein] C-acyltransferase (decarboxylating) | 13-methyl-tetra-decanoyl-ACP + H+ + Malonyl-[acyl-carrier protein] -> 15-methyl-3-oxo-hexa-decanoyl-ACP + acyl carrier protein + CO2 | cytosol | 2.3.1.41 | SAG0348_RS119775 and (SAG0348_RS119305 or SAG0348_RS119800) | -
3OAR15M16: 15-methyl-3-oxo-hexa-decanoyl-ACPNADP+ oxidoreductase | 15-methyl-3-oxo-hexa-decanoyl-ACP + H+ + NADPH <-> 15-methyl-3-hydroxy-hexa-decanoyl-ACP + NADP+ | cytosol | 1.1.1.100 | SAG0348_RS119270 or SAG0348_RS119795 | -
3HAD15M16: 15-methyl-3-hydroxy-hexa-decanoyl-ACP hydro-lyase | 15-methyl-3-hydroxy-hexa-decanoyl-ACP -> 15-methyl-trans-hexa-dec-2-enoyl-ACP + H2O | cytosol | 4.2.1.59 | - | -
EAR15M16: 15mtpalm2eACP[c][e]:nad[c]P+ oxidoreductase (A-specific) | 15-methyl-trans-hexa-dec-2-enoyl-ACP + H+ + NADPH -> 15-methyl-hexa-decanoyl-ACP + NADP+ | cytosol | 1.3.1.10 | - | -
3OAS4M3O6: 4-methyl-3-oxo-hexanoyl-ACPmalonyl-[acyl-carrier-protein] C-acyltransferase (decarboxylating) | 2-methylbutanoyl-ACP,2-methylbutyryl-ACP + H+ + Malonyl-[acyl-carrier protein] -> 4-methyl-3-oxo-hexanoyl-ACP + acyl carrier protein + CO2 | cytosol | 2.3.1.41 | (SAG0348_RS119305 or SAG0348_RS119800) and SAG0348_RS119775 | -
3OAR4M6: 4-methyl-3-oxo-hexanoyl-ACPNADP+ oxidoreductase | 4-methyl-3-oxo-hexanoyl-ACP + H+ + NADPH <-> 4-methyl-3-hydroxy-hexanoyl-ACP + NADP+ | cytosol | 1.1.1.100 | SAG0348_RS119270 or SAG0348_RS119795 | -
3HAD4M6: 4-methyl-3-hydroxy-hexanoyl-ACP hydro-lyase | 4-methyl-3-hydroxy-hexanoyl-ACP -> 4-methyl-trans-hex-2-enoyl-ACP + H2O | cytosol | 4.2.1.59 | - | -
EAR4M6: 4mthex2eACP[c][e]:nad[c]P+ oxidoreductase (A-specific) | 4-methyl-trans-hex-2-enoyl-ACP + H+ + NADPH -> 4-methyl-hexanoyl-ACP + NADP+ | cytosol | 1.3.1.10 | - | -
3OAS4M6: 4-methyl-hexanoyl-ACPmalonyl-[acyl-carrier-protein] C-acyltransferase (decarboxylating) | 4-methyl-hexanoyl-ACP + H+ + Malonyl-[acyl-carrier protein] -> 6-methyl-3-oxo-octanoyl-ACP + acyl carrier protein + CO2 | cytosol | 2.3.1.41 | (SAG0348_RS119800 or SAG0348_RS119305) and SAG0348_RS119775 | -
3OAR6M8: 6-methyl-3-oxo-octanoyl-ACPNADP+ oxidoreductase | 6-methyl-3-oxo-octanoyl-ACP + H+ + NADPH <-> 6-methyl-3-hydroxy-octanoyl-ACP + NADP+ | cytosol | 1.1.1.100 | SAG0348_RS119270 or SAG0348_RS119795 | -
3HAD6M8: 6-methyl-3-hydroxy-octanoyl-ACP hydro-lyase | 6-methyl-3-hydroxy-octanoyl-ACP -> 6-methyl-trans-oct-2-enoyl-ACP + H2O | cytosol | 4.2.1.59 | - | -
EAR6M8x: 6-methyl-trans-oct-2-enoyl-ACPNAD+ oxidoreductase (A-specific) | 6-methyl-trans-oct-2-enoyl-ACP + H+ + NADH -> 6-methyl-octanoyl-ACP + NAD+ | cytosol | 1.3.1.9 | - | -
3OAS6M8: 6-methyl-octanoyl-ACPmalonyl-[acyl-carrier-protein] C-acyltransferase (decarboxylating) | 6-methyl-octanoyl-ACP + H+ + Malonyl-[acyl-carrier protein] -> 8-methyl-3-oxo-decanoyl-ACP + acyl carrier protein + CO2 | cytosol | 2.3.1.41 | (SAG0348_RS119800 or SAG0348_RS119305) and SAG0348_RS119775 | -
3OAR8M10: 8-methyl-3-oxo-decanoyl-ACPNADP+ oxidoreductase | 8-methyl-3-oxo-decanoyl-ACP + H+ + NADPH <-> 8-methyl-3-hydroxy-decanoyl-ACP + NADP+ | cytosol | 1.1.1.100 | SAG0348_RS119270 or SAG0348_RS119795 | -
3HAD8M10: 8-methyl-3-hydroxy-decanoyl-ACP hydro-lyase | 8-methyl-3-hydroxy-decanoyl-ACP -> 8-methyl-trans-dec-2-enoyl-ACP + H2O | cytosol | 4.2.1.59 | - | -
EAR8M10x: 8-methyl-trans-dec-2-enoyl-ACPNAD+ oxidoreductase (A-specific) | 8-methyl-trans-dec-2-enoyl-ACP + H+ + NADH -> 8-methyl-decanoyl-ACP + NAD+ | cytosol | 1.3.1.9 | - | -
3OAS8M10: 8-methyl-decanoyl-ACPmalonyl-[acyl-carrier-protein] C-acyltransferase (decarboxylating) | 8-methyl-decanoyl-ACP + H+ + Malonyl-[acyl-carrier protein] -> 10-methyl-3-oxo-dodecanoyl-ACP + acyl carrier protein + CO2 | cytosol | 2.3.1.41 | SAG0348_RS119775 and (SAG0348_RS119305 or SAG0348_RS119800) | -
3OAR10M12: 10-methyl-3-oxo-dodecanoyl-ACPNADP+ oxidoreductase | 10-methyl-3-oxo-dodecanoyl-ACP + H+ + NADPH <-> 10-methyl-3-hydroxy-dodecanoyl-ACP + NADP+ | cytosol | 1.1.1.100 | SAG0348_RS119270 or SAG0348_RS119795 | -
3HAD10M12: 10-methyl-3-hydroxy-dodecanoyl-ACP hydro-lyase | 10-methyl-3-hydroxy-dodecanoyl-ACP -> 10-methyl-trans-dodec-2-enoyl-ACP + H2O | cytosol | 4.2.1.59 | - | -
EAR10M12: 10mtddec2eACP[c][e]:nad[c]P+ oxidoreductase (A-specific) | 10-methyl-trans-dodec-2-enoyl-ACP + H+ + NADPH -> 10-methyl-dodecanoyl-ACP + NADP+ | cytosol | 1.3.1.10 | - | -
3OAS10M12: 10-methyl-dodecanoyl-ACPmalonyl-[acyl-carrier-protein] C-acyltransferase (decarboxylating) | 10-methyl-dodecanoyl-ACP + H+ + Malonyl-[acyl-carrier protein] -> 12-methyl-3-oxo-tetra-decanoyl-ACP + acyl carrier protein + CO2 | cytosol | 2.3.1.41 | SAG0348_RS119775 and (SAG0348_RS119305 or SAG0348_RS119800) | -
3OAR12M14: 12-methyl-3-oxo-tetra-decanoyl-ACPNADP+ oxidoreductase | 12-methyl-3-oxo-tetra-decanoyl-ACP + H+ + NADPH <-> 12-methyl-3-hydroxy-tetra-decanoyl-ACP + NADP+ | cytosol | 1.1.1.100 | SAG0348_RS119795 or SAG0348_RS119270 | -
3HAD12M14: 12-methyl-3-hydroxy-tetra-decanoyl-ACP hydro-lyase | 12-methyl-3-hydroxy-tetra-decanoyl-ACP -> 12-methyl-trans-tetra-dec-2-enoyl-ACP + H2O | cytosol | 4.2.1.59 | - | -
EAR12M14x: 12-methyl-trans-tetra-dec-2-enoyl-ACPNAD+ oxidoreductase (A-specific) | 12-methyl-trans-tetra-dec-2-enoyl-ACP + H+ + NADH -> 12-methyl-tetra-decanoyl-ACP + NAD+ | cytosol | 1.3.1.9 | - | -
3OAS12M14: 12-methyl-tetra-decanoyl-ACPmalonyl-[acyl-carrier-protein] C-acyltransferase (decarboxylating) | 12-methyl-tetra-decanoyl-ACP + H+ + Malonyl-[acyl-carrier protein] -> 14-methyl-3-oxo-hexa-decanoyl-ACP + acyl carrier protein + CO2 | cytosol | 2.3.1.41 | (SAG0348_RS119800 or SAG0348_RS119305) and SAG0348_RS119775 | -
3OAR14M16: 14-methyl-3-oxo-hexa-decanoyl-ACPNADP+ oxidoreductase | 14-methyl-3-oxo-hexa-decanoyl-ACP + H+ + NADPH <-> 14-methyl-3-hydroxy-hexa-decanoyl-ACP + NADP+ | cytosol | 1.1.1.100 | SAG0348_RS119795 or SAG0348_RS119270 | -
3HAD14M16: 14-methyl-3-hydroxy-hexa-decanoyl-ACP hydro-lyase | 14-methyl-3-hydroxy-hexa-decanoyl-ACP -> 14-methyl-trans-hexa-dec-2-enoyl-ACP + H2O | cytosol | 4.2.1.59 | - | -
EAR14M16: 14mtpalm2eACP[c][e]:nad[c]P+ oxidoreductase (A-specific) | 14-methyl-trans-hexa-dec-2-enoyl-ACP + H+ + NADPH -> 14-methyl-hexa-decanoyl-ACP + NADP+ | cytosol | 1.3.1.10 | - | -
3OAS4M5: 4-methyl-pentanoyl-ACPmalonyl-[acyl-carrier-protein] C-acyltransferase (decarboxylating) | 4-methyl-pentanoyl-ACP + H+ + Malonyl-[acyl-carrier protein] -> 6-methyl-3-oxo-heptanoyl-ACP + acyl carrier protein + CO2 | cytosol | 2.3.1.41 | (SAG0348_RS119305 or SAG0348_RS119800) and SAG0348_RS119775 | -
3OAR6M7: 6-methyl-3-oxo-heptanoyl-ACPNADP+ oxidoreductase | 6-methyl-3-oxo-heptanoyl-ACP + H+ + NADPH <-> 6-methyl-3-hydroxy-heptanoyl-ACP + NADP+ | cytosol | 1.1.1.100 | SAG0348_RS119270 or SAG0348_RS119795 | -
3OAS6M7: 6-methyl-heptanoyl-ACPmalonyl-[acyl-carrier-protein] C-acyltransferase (decarboxylating) | 6-methyl-heptanoyl-ACP + H+ + Malonyl-[acyl-carrier protein] -> 8-methyl-3-oxo-nonanoyl-ACP + acyl carrier protein + CO2 | cytosol | 2.3.1.41 | SAG0348_RS119775 and (SAG0348_RS119305 or SAG0348_RS119800) | -
3OAR8M9: 8-methyl-3-oxo-nonanoyl-ACPNADP+ oxidoreductase | 8-methyl-3-oxo-nonanoyl-ACP + H+ + NADPH <-> 8-methyl-3-hydroxy-nonanoyl-ACP + NADP+ | cytosol | 1.1.1.100 | SAG0348_RS119270 or SAG0348_RS119795 | -
3OAS8M9: 8-methyl-nonanoyl-ACPmalonyl-[acyl-carrier-protein] C-acyltransferase (decarboxylating) | 8-methyl-nonanoyl-ACP + H+ + Malonyl-[acyl-carrier protein] -> 10-methyl-3-oxo-undecanoyl-ACP + acyl carrier protein + CO2 | cytosol | 2.3.1.41 | SAG0348_RS119775 and (SAG0348_RS119305 or SAG0348_RS119800) | -
3OAR10M11: 10-methyl-3-oxo-undecanoyl-ACPNADP+ oxidoreductase | 10-methyl-3-oxo-undecanoyl-ACP + H+ + NADPH <-> 10-methyl-3-hydroxy-undecanoyl-ACP + NADP+ | cytosol | 1.1.1.100 | SAG0348_RS119270 or SAG0348_RS119795 | -
ECOAH12: 3-hydroxyacyl-CoA dehydratase (3-hydroxyisobutyryl-CoA) | 2-Methylprop-2-enoyl-CoA + H2O -> (S)-3-Hydroxyisobutyryl-CoA | cytosol | 4.2.1.17 | WP_000667365.1 | -
ECOAH9: 2-Methylprop-2-enoyl-CoA (2-Methylbut-2-enoyl-CoA) | 2-methylcrotonoyl-CoA(4-) + H2O <-> (2S,3S)-3-hydroxy-2-methylbutanoyl-CoA(4-) | cytosol | 4.2.1.17 | WP_000667365.1 | -
HACD9: 3-hydroxyacyl-CoA dehydrogenase (2-Methylacetoacetyl-CoA) | (2S,3S)-3-hydroxy-2-methylbutanoyl-CoA(4-) + NAD+ <-> 2-methylacetoacetyl-CoA(4-) + H+ + NADH | cytosol | 1.1.1.35 | (SAG0348_RS113590 and unknown gene) or SAG0348_RS113590 | -
FACOAL140i: Fatty-Acid- Coenzyme A Ligase (Tetradecanoate) | ATP + CoA + tetradecanoate (n-C14:0) -> AMP + Diphosphate + Tetradecanoyl-CoA (n-C14:0CoA) | cytosol | 6.2.1.3 | SAG0348_RS114145 or WP_000894037.1 | -
FACOAL160i: C160 Fatty Acid Activation | ATP + CoA + Hexadecanoate (n-C16:0) -> AMP + Palmitoyl-CoA (n-C16:0CoA) + Diphosphate | cytosol | 6.2.1.3 | WP_000894037.1 or SAG0348_RS114145 | -
FACOAL161: Fatty-Acid- Coenzyme A Ligase (Hexadecenoate) | ATP + CoA + Hexadecenoate (n-C16:1) <-> AMP + Hexadecenoyl-CoA (n-C16:1CoA) + Diphosphate | cytosol | - | WP_000894037.1 or SAG0348_RS114145 | -
FACOAL180i: C180 Fatty Acid Activation | ATP + CoA + octadecanoate (n-C18:0) -> AMP + Diphosphate + Stearoyl-CoA (n-C18:0CoA) | cytosol | 6.2.1.3 | WP_000894037.1 or SAG0348_RS114145 | -
FACOAL181i: C181 Fatty Acid Activation | ATP + CoA + octadecenoate (n-C18:1) -> AMP + Octadecenoyl-CoA (n-C18:1CoA) + Diphosphate | cytosol | 6.2.1.3 | WP_000894037.1 or SAG0348_RS114145 | -
FACOALAI15: fatty-acid--CoA ligase (ANTEISO15) | ATP + CoA + Fatty acid (Anteiso-C15:0) <-> fa4coa,Anteiso-C15:0 CoA Anteisopentadecanoyl-CoA + AMP + Diphosphate | cytosol | 6.2.1.3 | WP_000894037.1 or SAG0348_RS114145 | -
FACOALAI17: fatty-acid--CoA ligase (ANTEISO17) | ATP + CoA + Fatty acid (Anteiso-C17:0) <-> fa12coa,Anteiso-C17:0 CoA Anteisoheptadecanoyl-CoA + AMP + Diphosphate | cytosol | 6.2.1.3 | WP_000894037.1 or SAG0348_RS114145 | -
FACOALI14: fatty-acid--CoA ligase (ISO14) | ATP + CoA + Fatty acid (Iso-C14:0) <-> AMP + fa1coa,Iso-C14:0 CoA Isotetradecanoyl-CoA + Diphosphate | cytosol | 6.2.1.3 | WP_000894037.1 or SAG0348_RS114145 | -
FACOALI15: fatty-acid--CoA ligase (ISO15) | ATP + CoA + Fatty acid (Iso-C15:0) <-> AMP + fa3coa,Iso-C15:0 CoA Isopentadecanoyl-CoA + Diphosphate | cytosol | 6.2.1.3 | WP_000894037.1 or SAG0348_RS114145 | -
FACOALI16: fatty-acid--CoA ligase (ISO16) | ATP + CoA + Fatty acid (iso-C16:0) <-> AMP + fa6coa,Iso-C16:0 CoA Isohexadecanoyl-CoA + Diphosphate | cytosol | 6.2.1.3 | SAG0348_RS114145 or WP_000894037.1 | -
FACOALI17: fatty-acid--CoA ligase (ISO17) | ATP + CoA + Fatty acid (Iso-C17:0) <-> AMP + fa11coa, Iso-C17:0 CoA Isoheptadecanoyl-CoA + Diphosphate | cytosol | 6.2.1.3 | SAG0348_RS114145 or WP_000894037.1 | -
HACD1: 3-hydroxyacyl-CoA dehydrogenase (acetoacetyl-CoA) | Acetoacetyl-CoA + H+ + NADH <-> (S)-3-hydroxybutanoyl-CoA(4-) + NAD+ | cytosol | 1.1.1.35 | (SAG0348_RS113590 and unknown gene) or SAG0348_RS113590 | -
ECOAH1: 3-hydroxyacyl-CoA dehydratase (3-hydroxybutanoyl-CoA) | (S)-3-hydroxybutanoyl-CoA(4-) <-> crotonoyl-CoA(4-) + H2O | cytosol | 4.2.1.17 | WP_000667365.1 | -
HACD2: 3-hydroxyacyl-CoA dehydrogenase (3-oxohexanoyl-CoA) | 3-Oxohexanoyl-CoA + H+ + NADH <-> (S)-3-Hydroxyhexanoyl-CoA + NAD+ | cytosol | 1.1.1.35 | (unknown gene and SAG0348_RS113590) or SAG0348_RS113590 | -
HACD3: 3-hydroxyacyl-CoA dehydrogenase (3-oxooctanoyl-CoA) | 3-Oxooctanoyl-CoA + H+ + NADH <-> (S)-3-Hydroxyoctanoyl-CoA + NAD+ | cytosol | 1.1.1.35 | (unknown gene and SAG0348_RS113590) or SAG0348_RS113590 | -
ECOAH3: 3-hydroxyacyl-CoA dehydratase (3-hydroxyoctanoyl-CoA) | (S)-3-Hydroxyoctanoyl-CoA <-> H2O + trans-Oct-2-enoyl-CoA | cytosol | 4.2.1.17 | WP_000667365.1 | -
HACD4: 3-hydroxyacyl-CoA dehydrogenase (3-oxodecanoyl-CoA) | 3-Oxodecanoyl-CoA + H+ + NADH <-> (S)-3-Hydroxydecanoyl-CoA + NAD+ | cytosol | 1.1.1.35 | (SAG0348_RS113590 and unknown gene) or SAG0348_RS113590 | -
ECOAH4: 3-hydroxyacyl-CoA dehydratase (3-hydroxydecanoyl-CoA) | (S)-3-Hydroxydecanoyl-CoA <-> trans-Dec-2-enoyl-CoA + H2O | cytosol | 4.2.1.17 | WP_000667365.1 | -
HACD5: 3-hydroxyacyl-CoA dehydrogenase (3-oxododecanoyl-CoA) | 3-Oxododecanoyl-CoA + H+ + NADH <-> (S)-3-Hydroxydodecanoyl-CoA + NAD+ | cytosol | 1.1.1.35 | (SAG0348_RS113590 and unknown gene) or SAG0348_RS113590 | -
ECOAH5: 3-hydroxyacyl-CoA dehydratase (3-hydroxydodecanoyl-CoA) | (S)-3-Hydroxydodecanoyl-CoA <-> trans-Dodec-2-enoyl-CoA + H2O | cytosol | 4.2.1.17 | WP_000667365.1 | -
HACD6: 3-hydroxyacyl-CoA dehydrogenase (3-oxotetradecanoyl-CoA) | 3-Oxotetradecanoyl-CoA + H+ + NADH <-> (S)-3-Hydroxytetradecanoyl-CoA + NAD+ | cytosol | 1.1.1.35 | (unknown gene and SAG0348_RS113590) or SAG0348_RS113590 | -
ECOAH6: 3-hydroxyacyl-CoA dehydratase (3-hydroxytetradecanoyl-CoA) | (S)-3-Hydroxytetradecanoyl-CoA <-> H2O + trans-Tetradec-2-enoyl-CoA | cytosol | 4.2.1.17 | WP_000667365.1 | -
HACD7: 3-hydroxyacyl-CoA dehydrogenase (3-oxohexadecanoyl-CoA) | 3-oxopalmitoyl-CoA(4-) + H+ + NADH <-> (S)-3-Hydroxyhexadecanoyl-CoA + NAD+ | cytosol | 1.1.1.35 | (SAG0348_RS113590 and unknown gene) or SAG0348_RS113590 | -
ECOAH7: 3-hydroxyacyl-CoA dehydratase (3-hydroxyhexadecanoyl-CoA) | (S)-3-Hydroxyhexadecanoyl-CoA <-> H2O + trans-Hexadec-2-enoyl-CoA | cytosol | 4.2.1.17 | WP_000667365.1 | -
HADPCOADH3: 3-hydroxyadipyl-CoA dehydrogenase (NADH) | (3S)-3-Hydroxyadipyl-CoA + NAD+ -> H+ + NADH + 3-Oxoadipyl-CoA | cytosol | 1.1.1.35 | (SAG0348_RS113590 and unknown gene) or SAG0348_RS113590 | -
KAS14: beta-ketoacyl-ACP synthase | Acetyl-ACP + H+ + Malonyl-[acyl-carrier protein] -> acyl carrier protein + Acetoacetyl-ACP + CO2 | cytosol | 2.3.1.41 | (SAG0348_RS119800 or SAG0348_RS119305) and SAG0348_RS119775 | -
3OAR40: 3-oxoacyl-[acyl-carrier-protein] reductase (n-C4:0) | Acetoacetyl-ACP + H+ + NADPH <-> (3R)-3-Hydroxyacyl-[acyl-carrier protein] + NADP+ | cytosol | 1.1.1.100 | SAG0348_RS119795 or SAG0348_RS119270 | -
3HAD40: 3-hydroxyacyl-[acyl-carrier-protein] dehydratase (n-C4:0) | (3R)-3-Hydroxyacyl-[acyl-carrier protein] -> But-2-enoyl-[acyl-carrier protein] + H2O | cytosol | 4.2.1.59 | - | -
EAR40x: enoyl-[acyl-carrier-protein] reductase (NADH) (n-C4:0) | But-2-enoyl-[acyl-carrier protein] + H+ + NADH -> Butyryl-ACP (n-C4:0ACP) + NAD+ | cytosol | 1.3.1.9 | - | -
3OAS60: 3-oxoacyl-[acyl-carrier-protein] synthase (n-C6:0) | Butyryl-ACP (n-C4:0ACP) + H+ + Malonyl-[acyl-carrier protein] -> 3-Oxohexanoyl-[acyl-carrier protein] + acyl carrier protein + CO2 | cytosol | 2.3.1.41 | SAG0348_RS119775 and (SAG0348_RS119305 or SAG0348_RS119800) | -
3OAR60: 3-oxoacyl-[acyl-carrier-protein] reductase (n-C6:0) | 3-Oxohexanoyl-[acyl-carrier protein] + H+ + NADPH <-> (R)-3-Hydroxyhexanoyl-[acyl-carrier protein] + NADP+ | cytosol | 1.1.1.100 | SAG0348_RS119270 or SAG0348_RS119795 | -
3HAD60: 3-hydroxyacyl-[acyl-carrier-protein] dehydratase (n-C6:0) | (R)-3-Hydroxyhexanoyl-[acyl-carrier protein] -> H2O + trans-Hex-2-enoyl-[acyl-carrier protein] | cytosol | 4.2.1.59 | - | -
EAR60x: enoyl-[acyl-carrier-protein] reductase (NADH) (n-C6:0) | H+ + NADH + trans-Hex-2-enoyl-[acyl-carrier protein] -> Hexanoyl-ACP (n-C6:0ACP) + NAD+ | cytosol | 1.3.1.9 | - | -
3OAS80: 3-oxoacyl-[acyl-carrier-protein] synthase (n-C8:0) | H+ + Hexanoyl-ACP (n-C6:0ACP) + Malonyl-[acyl-carrier protein] -> 3-Oxooctanoyl-[acyl-carrier protein] + acyl carrier protein + CO2 | cytosol | 2.3.1.41 | (SAG0348_RS119800 or SAG0348_RS119305) and SAG0348_RS119775 | -
3OAR80: 3-oxoacyl-[acyl-carrier-protein] reductase (n-C8:0) | 3-Oxooctanoyl-[acyl-carrier protein] + H+ + NADPH <-> (R)-3-Hydroxyoctanoyl-[acyl-carrier protein] + NADP+ | cytosol | 1.1.1.100 | SAG0348_RS119795 or SAG0348_RS119270 | -
3HAD80: 3-hydroxyacyl-[acyl-carrier-protein] dehydratase (n-C8:0) | (R)-3-Hydroxyoctanoyl-[acyl-carrier protein] -> H2O + trans-Oct-2-enoyl-[acyl-carrier protein] | cytosol | 4.2.1.59 | - | -
EAR80x: enoyl-[acyl-carrier-protein] reductase (NADH) (n-C8:0) | H+ + NADH + trans-Oct-2-enoyl-[acyl-carrier protein] -> NAD+ + Octanoyl-ACP (n-C8:0ACP) | cytosol | 1.3.1.9 | - | -
3OAS100: 3-oxoacyl-[acyl-carrier-protein] synthase (n-C10:0) | H+ + Malonyl-[acyl-carrier protein] + Octanoyl-ACP (n-C8:0ACP) -> 3-Oxodecanoyl-[acyl-carrier protein] + acyl carrier protein + CO2 | cytosol | 2.3.1.41 | (SAG0348_RS119800 or SAG0348_RS119305) and SAG0348_RS119775 | -
3OAR100: 3-oxoacyl-[acyl-carrier-protein] reductase (n-C10:0) | 3-Oxodecanoyl-[acyl-carrier protein] + H+ + NADPH <-> (R)-3-Hydroxydecanoyl-[acyl-carrier protein] + NADP+ | cytosol | 1.1.1.100 | SAG0348_RS119795 or SAG0348_RS119270 | -
3HAD100: 3-hydroxyacyl-[acyl-carrier-protein] dehydratase (n-C10:0) | (R)-3-Hydroxydecanoyl-[acyl-carrier protein] -> H2O + trans-Dec-2-enoyl-[acyl-carrier protein] | cytosol | 4.2.1.59 | - | -
EAR100x: enoyl-[acyl-carrier-protein] reductase (NADH) (n-C10:0) | H+ + NADH + trans-Dec-2-enoyl-[acyl-carrier protein] -> Decanoyl-ACP (n-C10:0ACP) + NAD+ | cytosol | 1.3.1.9 | - | -
3OAS120: 3-oxoacyl-[acyl-carrier-protein] synthase (n-C12:0) | Decanoyl-ACP (n-C10:0ACP) + H+ + Malonyl-[acyl-carrier protein] -> 3-Oxododecanoyl-[acyl-carrier protein] + acyl carrier protein + CO2 | cytosol | 2.3.1.41 | (SAG0348_RS119800 or SAG0348_RS119305) and SAG0348_RS119775 | -
3OAR120: 3-oxoacyl-[acyl-carrier-protein] reductase (n-C12:0) | 3-Oxododecanoyl-[acyl-carrier protein] + H+ + NADPH <-> (R)-3-Hydroxydodecanoyl-[acyl-carrier protein] + NADP+ | cytosol | 1.1.1.100 | SAG0348_RS119270 or SAG0348_RS119795 | -
3HAD120: 3-hydroxyacyl-[acyl-carrier-protein] dehydratase (n-C12:0) | (R)-3-Hydroxydodecanoyl-[acyl-carrier protein] -> H2O + trans-Dodec-2-enoyl-[acyl-carrier protein] | cytosol | 4.2.1.59 | - | -
EAR120x: enoyl-[acyl-carrier-protein] reductase (NADH) (n-C12:0) | H+ + NADH + trans-Dodec-2-enoyl-[acyl-carrier protein] -> Dodecanoyl-ACP (n-C12:0ACP) + NAD+ | cytosol | 1.3.1.9 | - | -
3OAS140: 3-oxoacyl-[acyl-carrier-protein] synthase (n-C14:0) | Dodecanoyl-ACP (n-C12:0ACP) + H+ + Malonyl-[acyl-carrier protein] -> 3-Oxotetradecanoyl-[acyl-carrier protein] + acyl carrier protein + CO2 | cytosol | 2.3.1.41 | SAG0348_RS119775 and (SAG0348_RS119305 or SAG0348_RS119800) | -
3OAR140: 3-oxoacyl-[acyl-carrier-protein] reductase (n-C14:0) | 3-Oxotetradecanoyl-[acyl-carrier protein] + H+ + NADPH <-> (R)-3-Hydroxytetradecanoyl-[acyl-carrier protein] + NADP+ | cytosol | 1.1.1.100 | SAG0348_RS119795 or SAG0348_RS119270 | -
3HAD140: 3-hydroxyacyl-[acyl-carrier-protein] dehydratase (n-C14:0) | (R)-3-Hydroxytetradecanoyl-[acyl-carrier protein] -> H2O + trans-Tetradec-2-enoyl-[acyl-carrier protein] | cytosol | 4.2.1.59 | - | -
EAR140x: enoyl-[acyl-carrier-protein] reductase (NADH) (n-C14:0) | H+ + NADH + trans-Tetradec-2-enoyl-[acyl-carrier protein] -> Myristoyl-ACP (n-C14:0ACP) + NAD+ | cytosol | 1.3.1.9 | - | -
3OAS160: 3-oxoacyl-[acyl-carrier-protein] synthase (n-C16:0) | H+ + Malonyl-[acyl-carrier protein] + Myristoyl-ACP (n-C14:0ACP) -> 3-Oxohexadecanoyl-[acyl-carrier protein] + acyl carrier protein + CO2 | cytosol | 2.3.1.41 | SAG0348_RS119775 and (SAG0348_RS119305 or SAG0348_RS119800) | -
3OAR160: 3-oxoacyl-[acyl-carrier-protein] reductase (n-C16:0) | 3-Oxohexadecanoyl-[acyl-carrier protein] + H+ + NADPH <-> R-3-hydroxypalmitoyl-[acyl-carrier protein] + NADP+ | cytosol | 1.1.1.100 | SAG0348_RS119270 or SAG0348_RS119795 | -
3HAD160: 3-hydroxyacyl-[acyl-carrier-protein] dehydratase (n-C16:0) | R-3-hydroxypalmitoyl-[acyl-carrier protein] -> H2O + trans-Hexadec-2-enoyl-[acyl-carrier protein] | cytosol | 4.2.1.59 | - | -
EAR160x: enoyl-[acyl-carrier-protein] reductase (NADH) (n-C16:0) | H+ + NADH + trans-Hexadec-2-enoyl-[acyl-carrier protein] -> NAD+ + Palmitoyl-ACP (n-C16:0ACP) | cytosol | 1.3.1.9 | - | -
3OAS180: 3-oxoacyl-[acyl-carrier-protein] synthase (n-C18:0) | H+ + Malonyl-[acyl-carrier protein] + Palmitoyl-ACP (n-C16:0ACP) -> 3-Oxooctadecanoyl-[acyl-carrier protein] + acyl carrier protein + CO2 | cytosol | 2.3.1.41 | (SAG0348_RS119800 or SAG0348_RS119305) and SAG0348_RS119775 | -
3OAR180: 3-oxoacyl-[acyl-carrier-protein] reductase (n-C18:0) | 3-Oxooctadecanoyl-[acyl-carrier protein] + H+ + NADPH <-> (R)-3-Hydroxyoctadecanoyl-[acyl-carrier protein] + NADP+ | cytosol | 1.1.1.100 | SAG0348_RS119270 or SAG0348_RS119795 | -
3HAD180: 3-hydroxyacyl-[acyl-carrier-protein] dehydratase (n-C18:0) | (R)-3-Hydroxyoctadecanoyl-[acyl-carrier protein] -> H2O + trans-octadec-2-enoyl-[acyl-carrier protein] | cytosol | 4.2.1.59 | - | -
EAR180x: enoyl-[acyl-carrier-protein] reductase (NADH) (n-C18:0) | H+ + NADH + trans-octadec-2-enoyl-[acyl-carrier protein] -> NAD+ + Octadecanoyl-ACP (n-C18:0ACP) | cytosol | 1.3.1.9 | - | -